Galactose metabolism in Ruminococcaceae nov ERR2230068
Subsystem of AGORA2 Ruminococcaceae nov ERR2230068, a genome-scale metabolic model of Ruminococcaceae nov ERR2230068, version 2.01. It holds 3 reactions and 5 genes.

1. Galactokinase (GALK), EC 2.7.1.6
   ATP + D-Galactose => ADP + D-galactopyranose 1-phosphate + H+  (cytosol)
   Genes: ERR2230068.contigs.RAST.CDS.2695

2. Galactose-1-Phosphate Uridylyltransferase (GALT), EC 2.7.7.10, 2.7.7.64
   D-galactopyranose 1-phosphate + H+ + UTP <=> Diphosphate + UDP-D-galactose(2-)  (cytosol)
   Genes: ERR2230068.contigs.RAST.CDS.2693

3. UDPglucose 4-Epimerase (UDPG4E), EC 5.1.3.2
   UDPglucose <=> UDP-D-galactose(2-)  (cytosol)
   Genes: ERR2230068.contigs.RAST.CDS.2694 or ERR2230068.contigs.RAST.CDS.1946 or ERR2230068.contigs.RAST.CDS.1044